Nostoc-punctiforme (paromita98/RECONSTRUCTION-OF-GENOME-SCALE-METABOLIC-MODEL): mevalonate pathway IV (archaea)
Organism: Nostoc punctiforme
4 reactions and 1 gene.

1. Acetyl-CoA:acetyl-CoA C-acetyltransferase (rxn00178_c0), EC 2.3.1.16, 2.3.1.9
   2 Acetyl-CoA <-> CoA + Acetoacetyl-CoA  (cytosol)

2. Isopentenyl-diphosphate delta3-delta2-isomerase (rxn00830_c0), EC 5.3.3.2
   Isopentenyldiphosphate <-> DMAPP  (cytosol)
   Genes: NC_010628_1_1497509_1496541

3. butanoyl-CoA:acetyl-CoA C-butanoyltransferase (rxn00874_c0), EC 2.3.1.16
   Acetyl-CoA + Butyryl-CoA <-> CoA + 3-Oxohexanoyl-CoA  (cytosol)

4. Isopentenyl phosphate isomerase (rxn13773_c0), EC 5.3.3.2
   Isopentenyl phosphate <-> DMAP  (cytosol)
   Genes: NC_010628_1_1497509_1496541